2-Oxocarboxylic acid metabolism - Allomicrovenator marinus
KEGG pathway bbae01210
Organism: Allomicrovenator marinus (Prokaryotes > Bacteria > Deltaproteobacteria > Allomicrovenator)
Projected from a reference pathway through KEGG orthologs, so not all of it need apply to this organism.
Class: Pathway map

## Citrate cycle, first carbon oxidation, oxaloacetate => 2-oxoglutarate (module M00010, complete in this genome)
1. Oxaloacetate + Acetyl-CoA => Citrate. Citrate + CoA <=> Acetyl-CoA + H2O + Oxaloacetate (R00351, EC 2.3.3.1). Catalysed by citrate synthase: FRD01_04355.
2. Citrate => Isocitrate. Citrate <=> cis-Aconitate + H2O (R01325, EC 4.2.1.3). Catalysed by aconitate hydratase A / 2-methylisocitrate dehydratase: acnA (FRD01_09165). Then: Isocitrate <=> cis-Aconitate + H2O (R01900, EC 4.2.1.3). Catalysed by aconitate hydratase A / 2-methylisocitrate dehydratase: acnA. Alternatively: Citrate <=> Isocitrate (R01324, EC 4.2.1.3). Catalysed by aconitate hydratase A / 2-methylisocitrate dehydratase: acnA.
3. Isocitrate => 2-Oxoglutarate. Isocitrate + NADP+ <=> Oxalosuccinate + NADPH + H+ (R01899, EC 1.1.1.42). Catalysed by isocitrate dehydrogenase: FRD01_05380, FRD01_05520. Then: Oxalosuccinate <=> 2-Oxoglutarate + CO2 (R00268, EC 1.1.1.42). Catalysed by isocitrate dehydrogenase: FRD01_05380, FRD01_05520. Alternatively: Isocitrate + NADP+ <=> 2-Oxoglutarate + CO2 + NADPH + H+ (R00267, EC 1.1.1.42). Catalysed by isocitrate dehydrogenase: FRD01_05380, FRD01_05520.

## Ornithine biosynthesis, glutamate => ornithine (module M00028, complete in this genome)
1. L-Glutamate => N-Acetyl-L-glutamate. Acetyl-CoA + L-Glutamate <=> CoA + N-Acetyl-L-glutamate (R00259, EC 2.3.1.1). Catalysed by bifunctional N-acetylglutamate synthase/kinase: FRD01_16240.
2. N-Acetyl-L-glutamate => N-Acetyl-L-glutamate 5-phosphate. ATP + N-Acetyl-L-glutamate <=> ADP + N-Acetyl-L-glutamate 5-phosphate (R02649, EC 2.7.2.8). Catalysed by bifunctional N-acetylglutamate synthase/kinase: FRD01_16240.
3. N-Acetyl-L-glutamate 5-phosphate => N-Acetyl-L-glutamate 5-semialdehyde. N-Acetyl-L-glutamate 5-semialdehyde + Orthophosphate + NADP+ <=> N-Acetyl-L-glutamate 5-phosphate + NADPH + H+ (R03443, EC 1.2.1.38). Catalysed by N-acetyl-gamma-glutamyl-phosphate reductase: FRD01_16235.
4. N-Acetyl-L-glutamate 5-semialdehyde => N-Acetylornithine. N-Acetylornithine + 2-Oxoglutarate <=> N-Acetyl-L-glutamate 5-semialdehyde + L-Glutamate (R02283, EC 2.6.1.11). Catalysed by acetylornithine/N-succinyldiaminopimelate aminotransferase: FRD01_00305.
5. N-Acetylornithine => L-Ornithine. N-Acetylornithine + H2O <=> Acetate + L-Ornithine (R00669, EC 3.5.1.16). Catalysed by acetylornithine deacetylase: FRD01_16245.

## Ectoine biosynthesis, aspartate => ectoine (module M00033, partly present)
1. L-Aspartate => 4-Phospho-L-aspartate. ATP + L-Aspartate <=> ADP + 4-Phospho-L-aspartate (R00480, EC 2.7.2.4). Catalysed by aspartate kinase: FRD01_23580.
2. 4-Phospho-L-aspartate => L-Aspartate 4-semialdehyde. L-Aspartate 4-semialdehyde + Orthophosphate + NADP+ <=> 4-Phospho-L-aspartate + NADPH + H+ (R02291, EC 1.2.1.11). Catalysed by aspartate-semialdehyde dehydrogenase: FRD01_15215.
3. L-Aspartate 4-semialdehyde => L-2,4-Diaminobutanoate. L-Glutamate + L-Aspartate 4-semialdehyde <=> 2-Oxoglutarate + L-2,4-Diaminobutanoate (R06977, EC 2.6.1.76). Catalysed by diaminobutyrate-2-oxoglutarate transaminase: FRD01_17780.
4. L-2,4-Diaminobutanoate => N(gamma)-Acetyldiaminobutyrate. Reaction R06978. No gene is listed for this step.
5. N(gamma)-Acetyldiaminobutyrate => Ectoine. Reaction R06979. No gene is listed for this step.

## Further reactions
3-Methyl-2-oxobutanoic acid <=> L-Valine. L-Valine + 2-Oxoglutarate <=> 3-Methyl-2-oxobutanoic acid + L-Glutamate (R01214, EC 2.6.1.42). Catalysed by branched-chain amino acid aminotransferase: FRD01_01860, FRD01_08185.
(S)-3-Methyl-2-oxopentanoic acid <=> L-Isoleucine. L-Isoleucine + 2-Oxoglutarate <=> (S)-3-Methyl-2-oxopentanoic acid + L-Glutamate (R02199, EC 2.6.1.42). Catalysed by branched-chain amino acid aminotransferase: FRD01_01860, FRD01_08185.
Links 2-Oxoglutarate + L-Phenylalanine and L-Glutamate + Phenylpyruvate. L-Phenylalanine + 2-Oxoglutarate <=> Phenylpyruvate + L-Glutamate (R00694, EC 2.6.1.1). Catalysed by aspartate aminotransferase: FRD01_06270, FRD01_11650, FRD01_23950.
Links 2-Oxoglutarate + L-Tyrosine and L-Glutamate + 3-(4-Hydroxyphenyl)pyruvate. L-Tyrosine + 2-Oxoglutarate <=> 3-(4-Hydroxyphenyl)pyruvate + L-Glutamate (R00734, EC 2.6.1.1). Catalysed by aspartate aminotransferase: FRD01_06270, FRD01_11650, FRD01_23950.
2-Oxoglutarate => Succinyl-CoA. 2-Oxoglutarate + CoA + NAD+ <=> Succinyl-CoA + CO2 + NADH + H+ (R08549, EC 1.2.1.105). Catalysed by 2-oxoglutarate dehydrogenase E1 component: FRD01_10895; dihydrolipoyl dehydrogenase: lpdA (FRD01_11435), lpdA (FRD01_11810), FRD01_17225; 2-oxoglutarate dehydrogenase E2 component (dihydrolipoamide succinyltransferase): odhB (FRD01_11940), FRD01_16945.
2-Oxoadipate => Glutaryl-CoA. 2-Oxoadipate + CoA + NAD+ <=> Glutaryl-CoA + CO2 + NADH + H+ (R01933, EC 1.2.1.-). Catalysed by dihydrolipoyl dehydrogenase: lpdA, FRD01_17225; 2-oxoglutarate dehydrogenase E2 component (dihydrolipoamide succinyltransferase): odhB, FRD01_16945.
Pyruvate => Acetyl-CoA. Pyruvate + CoA + NAD+ <=> Acetyl-CoA + CO2 + NADH + H+ (R00209, EC 1.2.1.104). Catalysed by pyruvate dehydrogenase E1 component subunit alpha: pdhA (FRD01_07195); pyruvate dehydrogenase E1 component subunit beta: FRD01_07190; dihydrolipoyl dehydrogenase: lpdA, FRD01_17225; pyruvate dehydrogenase E2 component (dihydrolipoyllysine-residue acetyltransferase): FRD01_07185.
3-Methyl-2-oxobutanoic acid => 2-Methylpropanoyl-CoA. 3-Methyl-2-oxobutanoic acid + CoA + NAD+ <=> 2-Methylpropanoyl-CoA + CO2 + NADH + H+ (R01210, EC 1.2.1.25). Catalysed by dihydrolipoyl dehydrogenase: lpdA, FRD01_17225; 2-oxoisovalerate dehydrogenase E1 component: FRD01_06365.
2-Oxobutanoate <=> (S)-2-Aminobutanoate. (S)-2-Aminobutanoate + 2-Oxoglutarate <=> 2-Oxobutanoate + L-Glutamate (R10991, EC 2.6.1.42). Catalysed by branched-chain amino acid aminotransferase: FRD01_01860, FRD01_08185.
(S)-3-Methyl-2-oxopentanoic acid => (S)-2-Methylbutanoyl-CoA. (S)-3-Methyl-2-oxopentanoic acid + CoA + NAD+ <=> (S)-2-Methylbutanoyl-CoA + CO2 + NADH + H+ (R03171, EC 1.2.1.25). Catalysed by dihydrolipoyl dehydrogenase: lpdA, FRD01_17225; 2-oxoisovalerate dehydrogenase E1 component: FRD01_06365.
Oxaloacetate <=> L-Aspartate. L-Aspartate + 2-Oxoglutarate <=> Oxaloacetate + L-Glutamate (R00355, EC 2.6.1.1). Catalysed by aspartate aminotransferase: FRD01_06270, FRD01_11650, FRD01_23950.
4-Methyl-2-oxopentanoate <=> L-Leucine. L-Leucine + 2-Oxoglutarate <=> 4-Methyl-2-oxopentanoate + L-Glutamate (R01090, EC 2.6.1.42). Catalysed by branched-chain amino acid aminotransferase: FRD01_01860, FRD01_08185.
4-Methyl-2-oxopentanoate => 3-Methylbutanoyl-CoA. 4-Methyl-2-oxopentanoate + CoA + NAD+ <=> 3-Methylbutanoyl-CoA + CO2 + NADH + H+ (R01651, EC 1.2.1.25). Catalysed by dihydrolipoyl dehydrogenase: lpdA, FRD01_17225; 2-oxoisovalerate dehydrogenase E1 component: FRD01_06365.
L-Alanine <=> Pyruvate. L-Alanine + Glyoxylate <=> Pyruvate + Glycine (R00369, EC 2.6.1.44). Catalysed by alanine-glyoxylate transaminase / serine-glyoxylate transaminase / serine-pyruvate transaminase: FRD01_06330.
Links 2-Oxo-5-methylthiopentanoic acid and Homomethionine. 2-Oxo-5-methylthiopentanoic acid + L-Amino acid <=> Homomethionine + 2-Oxo acid (R08622, EC 2.6.1.-). Catalysed by branched-chain amino acid aminotransferase: FRD01_01860, FRD01_08185.
Links 2-Oxo-6-methylthiohexanoic acid and Dihomomethionine. 2-Oxo-6-methylthiohexanoic acid + L-Amino acid <=> Dihomomethionine + 2-Oxo acid (R08626, EC 2.6.1.-). Catalysed by branched-chain amino acid aminotransferase: FRD01_01860, FRD01_08185.

## Modules complete in this genome
Ornithine biosynthesis, glutamate => ornithine (M00028)
Citrate cycle, first carbon oxidation, oxaloacetate => 2-oxoglutarate (M00010)
Citrate cycle, second carbon oxidation, 2-oxoglutarate => oxaloacetate (M00011)
Pyruvate oxidation, pyruvate => acetyl-CoA (M00307)
